Pathway: Vitamin B6 metabolism - Limosilactobacillus fermentum CECT 5716
KEGG pathway lfr00750
Organism: Limosilactobacillus fermentum CECT 5716 (Prokaryotes > Bacteria > Bacilli > Limosilactobacillus)
The steps and any description are KEGG's general ones. This genome's genes are matched to them by orthology.
Class: Metabolism > Metabolism of cofactors and vitamins

Reactions:
2-Oxo-3-hydroxy-4-phosphobutanoate <=> O-Phospho-4-hydroxy-L-threonine. O-Phospho-4-hydroxy-L-threonine + 2-Oxoglutarate <=> 2-Oxo-3-hydroxy-4-phosphobutanoate + L-Glutamate (R05085, EC 2.6.1.52). Catalysed by phosphoserine aminotransferase: LC40_0516.
O-Phospho-4-hydroxy-L-threonine => 4-Hydroxy-L-threonine. O-Phospho-4-hydroxy-L-threonine + H2O <=> 4-Hydroxy-L-threonine + Orthophosphate (R05086, EC 4.2.3.1). Catalysed by threonine synthase: LC40_0744.
Pyridoxal => Pyridoxal phosphate. ATP + Pyridoxal <=> ADP + Pyridoxal phosphate (R00174, EC 2.7.1.35). Catalysed by pyridoxine kinase: LC40_0613.
Pyridoxine => Pyridoxine phosphate. ATP + Pyridoxine <=> ADP + Pyridoxine phosphate (R01909, EC 2.7.1.35). Catalysed by pyridoxine kinase: LC40_0613.
Pyridoxamine => Pyridoxamine phosphate. ATP + Pyridoxamine <=> ADP + Pyridoxamine phosphate (R02493, EC 2.7.1.35). Catalysed by pyridoxine kinase: LC40_0613.
